# Cardiolipin Biosynthesis CL(i-14:0/16:0/22:0/i-22:0) (SMP0235752, PW237497)

Organism: Homo sapiens
Category: Metabolite Pathway / Metabolic

## Description
Cardiolipin (CL) is an important component of the inner mitochondrial membrane where it constitutes about 20% of the total lipid composition. It is essential for the optimal function of numerous enzymes that are involved in mitochondrial energy metabolism (Wikipedia). Cardiolipin biosynthesis occurs mainly in the mitochondria, but there also exists an alternative synthesis route for CDP-diacylglycerol that takes place in the endoplasmic reticulum. This second route may supplement this pathway. All membrane-localized enzymes are coloured dark green in the image. First, dihydroxyacetone phosphate (or glycerone phosphate) from glycolysis is used by the cytosolic enzyme glycerol-3-phosphate dehydrogenase [NAD(+)] to synthesize sn-glycerol 3-phosphate. Second, the mitochondrial outer membrane enzyme glycerol-3-phosphate acyltransferase esterifies an acyl-group to the sn-1 position of sn-glycerol 3-phosphate to form 1-acyl-sn-glycerol 3-phosphate (lysophosphatidic acid or LPA). Third, the enzyme 1-acyl-sn-glycerol-3-phosphate acyltransferase converts LPA into phosphatidic acid (PA or 1,2-diacyl-sn-glycerol 3-phosphate) by esterifying an acyl-group to the sn-2 position of the glycerol backbone. PA is then transferred to the inner mitochondrial membrane to continue cardiolipin synthesis. Fourth, magnesium-dependent phosphatidate cytidylyltransferase catalyzes the conversion of PA into CDP-diacylglycerol. Fifth, CDP-diacylglycerol--glycerol-3-phosphate 3-phosphatidyltransferase synthesizes phosphatidylglycerophosphate (PGP). Sixth, phosphatidylglycerophosphatase and protein-tyrosine phosphatase dephosphorylates PGP to form phosphatidylglycerol (PG). Last, cardiolipin synthase catalyzes the synthesis of cardiolipin by transferring a phosphatidyl group from a second CDP-diacylglycerol to PG. It requires a divalent metal cation cofactor.

## Reactions among these elements
1. Dihydroxyacetone phosphate + NADH => Glycerol 3-phosphate + NAD; catalysed by Glycerol-3-phosphate dehydrogenase [NAD(+)], cytoplasmic (GPD1)
2. Isotetradecanoyl-CoA + Glycerol 3-phosphate => Coenzyme A + LysoPA(i-14:0/0:0); catalysed by Glycerol-3-phosphate acyltransferase (GPAM)

## Proteins
Glycerol-3-phosphate dehydrogenase [NAD(+)], cytoplasmic (GPD1, P21695); 1-Acyl-sn-glycerol-3-phosphate acyltransferase epsilon (AGPAT5, Q9NUQ2); Phosphatidate cytidylyltransferase 2 (CDS2, O95674); CDP-diacylglycerol--glycerol-3-phosphate 3-phosphatidyltransferase, mitochondrial (PGS1, Q32NB8); Phosphatidylglycerophosphatase and protein-tyrosine phosphatase 1 (PTPMT1, Q8WUK0); Cardiolipin synthase (CRLS1, Q9UJA2); Glycerol-3-phosphate acyltransferase

## Genes in the diagram
GPAM

## Metabolites
Coenzyme A; Cytidine monophosphate; Cytidine triphosphate; Dihydroxyacetone phosphate; Glycerol 3-phosphate; Hydrogen Ion; Isotetradecanoyl-CoA; LysoPA(i-14:0/0:0); NAD; NADH; PG(16:0/16:0); Phosphate; Pyrophosphate; Water

## References
PMID 16678169, PMID 21173190, PMID 22409430, PMID 18238778, PMID 24549054, PMID 7772607, PMID 14702039, PMID 17974005